Purine Conversions; Pyrimidine Conversions in an organism or community that the file does not name
Subsystem of 2015_07_31_model (marichards/methanococcus), a genome-scale metabolic model of an organism or community that the file does not name. It holds 8 reactions and 1 gene.

reaction | equation | compartment | EC | gene rule | PMID
rxn00117_c0: ATP:nucleoside-diphosphate phosphatransferase | ATP + UDP <-> ADP + UTP | cytosol | 2.7.4.6 | mmp0283 | -
rxn00839_c0: ATP:nucleoside-diphosphate phosphatransferase | ATP + dADP <-> ADP + dATP | cytosol | 2.7.4.6 | mmp0283 | -
rxn00409_c0: ATP:nucleoside-diphosphate phosphatransferase | ATP + CDP <-> ADP + CTP | cytosol | 2.7.4.6 | mmp0283 | -
rxn01673_c0: ATP:nucleoside-diphosphate phosphatransferase | ATP + dCDP <-> ADP + dCTP | cytosol | 2.7.4.6 | mmp0283 | -
rxn00515_c0: ATP:nucleoside-diphosphate phosphatransferase | ATP + IDP <-> ADP + ITP | cytosol | 2.7.4.6 | mmp0283 | -
rxn01512_c0: ATP:nucleoside-diphosphate phosphatransferase | ATP + dTDP <-> ADP + TTP | cytosol | 2.7.4.6 | mmp0283 | -
rxn01353_c0: ATP:nucleoside-diphosphate phosphatransferase | ATP + dGDP <-> ADP + dGTP | cytosol | 2.7.4.6 | mmp0283 | -
rxn00237_c0: ATP:nucleoside-diphosphate phosphatransferase | ATP + GDP <-> ADP + GTP | cytosol | 2.7.4.6 | mmp0283 | -